NAD metabolism in Campylobacter jejuni subsp jejuni 260 94
Subsystem of AGORA2 Campylobacter jejuni subsp jejuni 260 94, a genome-scale metabolic model of Campylobacter jejuni subsp jejuni 260 94, version 2.01. It holds 12 reactions and 10 genes.

reaction | equation | compartment | EC | gene rule | PMID
NAD Kinase | ATP + NAD+ => ADP + H+ + NADP+ | cytosol | 2.7.1.23 | CJJ26094_RS03640 | -
NAD kinase (dTTP) | dTTP + NAD+ => dTDP + H+ + NADP+ | cytosol | 2.7.1.23 | CJJ26094_RS03640 | -
nicotinamide-nucleotide adenylyltransferase | ATP + H+ + NMN => NAD+ + Diphosphate | cytosol | 2.7.7.1, 2.7.7.18 | CJJ26094_RS01930 | -
NMN phosphatase | ADP + H+ + NMN => ATP + N-Ribosylnicotinamide | cytosol | 3.1.3.2 | CJJ26094_RS03395 | -
Purine-Nucleoside Phosphorylase | phosphate + N-Ribosylnicotinamide <=> H+ + Nicotinamide + alpha-D-Ribose 1-phosphate | cytosol | 2.4.2.-, 2.4.2.1 | WP_002855603.1 | -
nicotinamidase | H2O + Nicotinamide => Nicotinate + Ammonium | cytosol | 3.5.1.19 | CJJ26094_RS04750 | -
NAPRTase | H+ + Nicotinate + 5-Phospho-alpha-D-ribose 1-diphosphate => Nicotinate D-ribonucleotide + Diphosphate | cytosol | 2.4.2.11 | CJJ26094_RS05230 or WP_002853580.1 or WP_010790764.1 | -
Nicotinate-Nucleotide Adenylyltransferase | ATP + H+ + Nicotinate D-ribonucleotide => Deamino-NAD+ + Diphosphate | cytosol | 2.7.7.1, 2.7.7.18 | CJJ26094_RS01930 or CJJ26094_RS01930 | -
NAD synthase (nh3) | ATP + Deamino-NAD+ + Ammonium => AMP + H+ + NAD+ + Diphosphate | cytosol | 6.3.1.5, 6.3.5.1 | CJJ26094_RS01430 or WP_002855058.1 | -
NAD Synthase (Glutamine-Hydrolysing) | ATP + Deamino-NAD+ + L-glutamine + H2O => AMP + L-glutamate + H+ + NAD+ + Diphosphate | cytosol | 6.3.5.1 | WP_002855058.1 | -
Nicotinate-nucleotide dimethylbenzimidazole phosphoribosyltransferase | 5,6-Dimethylbenzimidazole + Nicotinate D-ribonucleotide => N1-(5-Phospho-alpha-D-ribosyl)-5,6-dimethylbenzimidazole + H+ + Nicotinate | cytosol | 2.4.2.21 | - | -
nucleotide phosphatase | H+ + Nicotinate + alpha-D-Ribose 1-phosphate <=> Nicotinate D-ribonucleoside + phosphate | cytosol | 2.4.2.1 | WP_002855603.1 | -